SRR22360828_bin.6 (ParkinsonLab/Chicken_microbiome): L-phenylalanine degradation VI (Stickland reaction)
Organism: an organism or community that the file does not name
6 reactions and 2 genes.

1. L-Tryptophan:2-oxoglutarate aminotransferase (rxn00483_c0), EC 2.6.1.1, 2.6.1.57, 2.6.1.27
   2-Oxoglutarate + L-Tryptophan ⇌ L-Glutamate + Indolepyruvate  (cytosol)
   Genes: k141_32762_623_1786

2. L-Phenylalanine:2-oxoglutarate aminotransferase (rxn00493_c0), EC 2.6.1.1, 2.6.1.57, 2.6.1.27
   2-Oxoglutarate + L-Phenylalanine ⇌ L-Glutamate + Phenylpyruvate  (cytosol)
   Genes: k141_32762_623_1786

3. 5-Hydroxy-L-tryptophan:2-oxoglutarate aminotransferase (rxn01947_c0), EC 2.6.1.1, 2.6.1.57, 2.6.1.27
   2-Oxoglutarate + 5-Hydroxy-L-tryptophan ⇌ L-Glutamate + 5-Hydroxyindolepyruvate  (cytosol)
   Genes: k141_32762_623_1786

4. 3-(aryl)acrylate reductase (rxn40746_c0), EC 1.3.8.15
   ETF-Reduced + (E)-Cinnamate → H+ + ETF-Oxidized + Phenylpropanoate  (cytosol)
   Genes: k141_4682_1684_755

5. 3-(aryl)acrylate reductase (rxn45361_c0), EC 1.3.8.15
   ETF-Reduced + (2E)-3-(1H-indol-3-yl)prop-2-enoate → H+ + ETF-Oxidized + 3-(1H-indol-3-yl)propanoate  (cytosol)
   Genes: k141_4682_1684_755

6. 3-(aryl)acrylate reductase (rxn46031_c0), EC 1.3.8.15
   ETF-Reduced + 4-Coumarate → H+ + ETF-Oxidized + Phloretate  (cytosol)
   Genes: k141_4682_1684_755

Genes: k141_32762_623_1786, k141_4682_1684_755